GCA_014131695.1 (dienerlab/2026_strain_course): D-sorbitol degradation I
Organism: an organism or community that the file does not name
3 reactions.

1. ATP:D-fructose 6-phosphotransferase (rxn00547_c0), EC 2.7.1.4
   ATP + D-Fructose => H+ + ADP + D-fructose-6-phosphate  (cytosol)

2. ATP:D-fructose 6-phosphotransferase (rxn15081_c0), EC 2.7.1.4
   ATP + D-Fructose => H+ + ADP + 6-O-phosphonato-beta-D-fructofuranose  (cytosol)

3. ATP:D-fructose 6-phosphotransferase (rxn15435_c0), EC 2.7.1.4
   ATP + FRUCTOSE => H+ + ADP + 6-O-phosphonato-beta-D-fructofuranose  (cytosol)